Histidine metabolism in an organism or community that the file does not name
Subsystem of lane121s003968_megahit (franciscozorrilla/soil_auxo), a genome-scale metabolic model of an organism or community that the file does not name. It holds 12 reactions and 13 genes.
The model file names no subsystems; reactions are grouped by the subsystem or pathway that their identifiers have in BiGG, VMH, KEGG or MetaCyc, so a group may be only a fragment of its pathway.

1. Histidinol-phosphatase, EC 3.1.3.15
   H2O + L-Histidinol phosphate → L-Histidinol + Phosphate  (cytosol)
   Genes: k141_114_flag_0_multi_271_9910_len_363351_137

2. Histidinol dehydrogenase, EC 1.1.1.23
   H2O + L-Histidinol + 2 Nicotinamide adenine dinucleotide → 3 H+ + L-Histidine + 2 Nicotinamide adenine dinucleotide - reduced  (cytosol)
   Genes: k141_114_flag_0_multi_271_9910_len_363351_144

3. Histidase r, EC 4.3.1.3
   L-Histidine → Ammonium + Urocanate  (cytosol)
   Genes: k141_172_flag_0_multi_280_9733_len_876979_725

4. Urocanase, EC 4.2.1.49
   H2O + Urocanate → 4-Imidazolone-5-propanoate  (cytosol)
   Genes: k141_172_flag_0_multi_280_9733_len_876979_726

5. Imidazolonepropionase, EC 3.5.2.7
   4-Imidazolone-5-propanoate + H2O → N-Formimidoyl-L-glutamate  (cytosol)
   Genes: k141_172_flag_0_multi_280_9733_len_876979_894

6. Phosphoribosylpyrophosphate synthetase, EC 2.7.6.1
   ATP + Alpha-D-Ribose 5-phosphate ⇌ AMP + H+ + 5-Phospho-alpha-D-ribose 1-diphosphate  (cytosol)
   Genes: k141_65_flag_1_multi_301_8507_len_48538_23

7. ATP phosphoribosyltransferase, EC 2.4.2.17
   ATP + 5-Phospho-alpha-D-ribose 1-diphosphate → Diphosphate + 1-(5-Phosphoribosyl)-ATP  (cytosol)
   Genes: k141_114_flag_0_multi_271_9910_len_363351_145

8. Phosphoribosyl-ATP pyrophosphatase, EC 3.6.1.31
   H2O + 1-(5-Phosphoribosyl)-ATP → H+ + Diphosphate + 1-(5-Phosphoribosyl)-AMP  (cytosol)
   Genes: k141_114_flag_0_multi_271_9910_len_363351_138 or k141_114_flag_0_multi_271_9910_len_363351_139

9. Phosphoribosyl-AMP cyclohydrolase, EC 3.5.4.19
   H2O + 1-(5-Phosphoribosyl)-AMP → 1-(5-Phosphoribosyl)-5-[(5-phosphoribosylamino)methylideneamino]imidazole-4-carboxamide  (cytosol)
   Genes: k141_114_flag_0_multi_271_9910_len_363351_139

10. 1-(5-phosphoribosyl)-5-[(5-phosphoribosylamino)methylideneamino)imidazole-4-carboxamide isomerase, EC 5.3.1.16
   1-(5-Phosphoribosyl)-5-[(5-phosphoribosylamino)methylideneamino]imidazole-4-carboxamide ⇌ 5-[(5-phospho-1-deoxyribulos-1-ylamino)methylideneamino]-1-(5-phosphoribosyl)imidazole-4-carboxamide  (cytosol)
   Genes: k141_114_flag_0_multi_271_9910_len_363351_141

11. Imidazole-glycerol-3-phosphate synthase, EC 2.4.2.-, 4.1.3.-
   L-Glutamine + 5-[(5-phospho-1-deoxyribulos-1-ylamino)methylideneamino]-1-(5-phosphoribosyl)imidazole-4-carboxamide → 5-Amino-1-(5-Phospho-D-ribosyl)imidazole-4-carboxamide + D-erythro-1-(Imidazol-4-yl)glycerol 3-phosphate + L-Glutamate + H+  (cytosol)
   Genes: k141_114_flag_0_multi_271_9910_len_363351_140 or (k141_114_flag_0_multi_271_9910_len_363351_140 and k141_114_flag_0_multi_271_9910_len_363351_142)

12. Imidazoleglycerol-phosphate dehydratase, EC 4.2.1.19
   D-erythro-1-(Imidazol-4-yl)glycerol 3-phosphate → H2O + 3-(Imidazol-4-yl)-2-oxopropyl phosphate  (cytosol)
   Genes: k141_114_flag_0_multi_271_9910_len_363351_143